AGORA2 Salmonella enterica subsp enterica serovar Newport str CVM 19567: Squalene and cholesterol synthesis
Organism: Salmonella enterica subsp enterica serovar Newport str CVM 19567
4 reactions and 7 genes.

- (R)-5-Diphosphomevalonate + ATP -> ADP + CO2 + Isopentenyl diphosphate + phosphate in the cytosol. Diphosphomevalonate Decarboxylase, Cytosol, encoded by WP_000137628.1. MetaNetX MNXR68753.
- Isopentenyl diphosphate <-> Dimethylallyl diphosphate in the cytosol. Isopentenyl-Diphosphate D-Isomerase (EC 5.3.3.2), encoded by WP_000133986.1 or SEEN567_RS30140. Rhea 23287; KEGG R01123; MetaNetX MNXR100796.
- Farnesyl diphosphate <-> alpha-Farnesene + Diphosphate in the cytosol. (2E,6E)-farnesyl-diphosphate diphosphate-lyase(alpha-farnesene-forming), encoded by SEEN567_RS43130 or WP_000918456.1.
- ATP + (R)-mevalonate -> (R)-5-phosphonatomevalonate(3-) + ADP + H+ in the cytosol. Mevalonate Kinase (ATP) Cytosol, encoded by SEEN567_RS44115 or WP_001219277.1. MetaNetX MNXR3507.

Genes: WP_000137628.1, SEEN567_RS43130, WP_000918456.1, WP_000133986.1, SEEN567_RS30140, SEEN567_RS44115, WP_001219277.1